Glutathione metabolism in Salmonella enterica subsp enterica serovar Typhimurium str STm11
Subsystem of AGORA2 Salmonella enterica subsp enterica serovar Typhimurium str STm11, a genome-scale metabolic model of Salmonella enterica subsp enterica serovar Typhimurium str STm11, version 2.01. It holds 13 reactions and 22 genes.

- L-cysteinylglycine + H2O → L-cysteine + Glycine in the cytosol. Alanyl Aminopeptidase (Cys-Gly) (EC 3.4.11.1, 3.4.11.2, 3.4.11.23, 3.4.13.-, 3.4.13.18), encoded by B579_RS34810 or B579_RS36560 or B579_RS48655 or B579_RS37635 or B579_RS28710 or (WP_000133541.1 or B579_RS50195) or (B579_RS36730 or B579_RS28710).
- ATP + L-cysteine + L-glutamate → ADP + gamma-L-Glutamyl-L-cysteine + H+ + phosphate in the cytosol. Gamma-Glutamylcysteine Synthetase (EC 6.3.2.2), encoded by B579_RS32335 or WP_000611821.1.
- ATP + gamma-L-Glutamyl-L-cysteine + Glycine → ADP + Reduced glutathione + H+ + phosphate in the cytosol. Glutathione Synthetase (EC 6.3.2.3), encoded by WP_000593248.1 or B579_RS47965.
- 15(S)-HPETE(1-) + 2 Reduced glutathione ⇌ Oxidized glutathione + H2O + (15S)-15-Hydroxy-5,8,11-cis-13-trans-eicosatetraenoate in the cytosol. Glutathione: 15-HPETE oxidoreductase, encoded by WP_001181565.1 or B579_RS45970.
- 2 Reduced glutathione + NADP+ ⇌ Oxidized glutathione + H+ + NADPH in the cytosol. glutathione disulfide reductase (EC 1.8.1.7), encoded by B579_RS38770.
- 2 Reduced glutathione + Hydrogen peroxide → Oxidized glutathione + 2 H2O in the cytosol. Glutathione Peroxidase (EC 1.11.1.9), encoded by (B579_RS45970 or WP_001181565.1) or (WP_001181565.1 or B579_RS45970).
- (gamma-Glutamylcysteine)n-glycine + Reduced glutathione ⇌ [Glu(-Cys)]n+1-Gly + Glycine in the cytosol. Glutathione:poly(4-glutamyl-cysteinyl)glycine 4-glutamylcysteinyltransferase, encoded by WP_000805096.1.
- gamma-L-Glutamyl-L-cysteine → 5-oxoprolinate + L-cysteine in the cytosol. (5-L-Glutamyl)-L-Amino-Acid 5-Glutamyltransferase (Cyclizing) (EC 2.3.2.4), encoded by WP_001219167.1.
- 5-oxoprolinate + ATP + 2 H2O → ADP + L-glutamate + H+ + phosphate in the cytosol. 5-Oxoproline Amidohydrolase (ATP-Hydrolysing) (Ir) (EC 3.5.2.9), encoded by B579_RS48035 or WP_000105550.1.
- L-3-Cyanoalanine + L-glutamate + H+ ⇌ gamma-Glutamyl-beta-cyanoalanine + H2O in the cytosol. (5-Glutamyl)-peptide:amino-acid 5-glutamyltransferase (EC 2.3.2.2), encoded by B579_RS38985.
- L-3-Cyanoalanine + L-glutamate + 2 H+ → gamma-Glutamyl-3-aminopropiononitrile + CO2 + H2O in the cytosol. (5-Glutamyl)-peptide:amino-acid 5-glutamyltransferase (EC 2.3.2.2), encoded by B579_RS38985.
- L-cysteinylglycine + L-glutamate → Reduced glutathione + H2O in the cytosol. Gamma-glutamyltransferase (EC 2.3.2.2), encoded by B579_RS38985.
- N1,N8-Bis(glutathionyl)spermidine + Hydroperoxide ⇌ H2O + ROH + Trypanothione disulfide in the cytosol. trypanothione:hydroperoxide oxidoreductase, encoded by WP_001068686.1 or WP_000152297.1.

Genes: B579_RS38985, B579_RS34810, B579_RS36560, B579_RS48655, B579_RS37635, B579_RS28710, WP_000133541.1, B579_RS50195, B579_RS36730, B579_RS32335, WP_000611821.1, WP_001181565.1, B579_RS45970, B579_RS38770, WP_000593248.1, B579_RS47965, B579_RS48035, WP_000105550.1, WP_000805096.1, WP_001068686.1, WP_000152297.1, WP_001219167.1